Escherichia coli UTI89 UPEC (Bhagyasri20/ScRNA_seq), a genome-scale metabolic model of Escherichia coli UTI89: subsystems with one or two reactions
The model file names no subsystems; reactions are grouped by the subsystem or pathway that their identifiers have in BiGG, VMH, KEGG or MetaCyc, so a group may be only a fragment of its pathway.

1. Adenylyl-Selenate Kinase, EC 2.7.1.25
   Adenylylselenate + ATP-energy → 3-Phosphoadenylylselenate + ADP + H+  (cytosol)
   Genes: 364106.8.peg.3103
2. Selenophosphate Synthase, EC 2.7.9.3
   ATP-energy + H2O + Selenide → AMP + phosphate + Selenophosphate  (cytosol)
   Genes: 364106.8.peg.2000
Subsystem: Selenoamino acid metabolism

1. Formate Dehydrogenase, EC 1.2.1.2
   Formate + NAD+ → CO2 + NADH  (cytosol)
   Genes: (364106.8.peg.1734 and 364106.8.peg.1735 and 364106.8.peg.1736) or 364106.8.peg.1758 or (364106.8.peg.4365 and 364106.8.peg.4366 and 364106.8.peg.4367 and 364106.8.peg.4369)
2. 6-phospho-3-hexuloisomerase
   D-arabino-6-Phospho-hex-3-ulose ⇌ D-Fructose 6-phosphate  (cytosol)
   Genes: 364106.8.peg.4288
Subsystem: Methane metabolism

1. Sulfate Adenylyltransferase, EC 2.7.7.4
   ATP-energy + H+ + Sulfate → 5-adenylyl sulfate(2-) + Diphosphate  (cytosol)
   Genes: 364106.8.3104_9.peg or 364106.8.3105_10.peg
Subsystem: Nucleotides

1. Thiamin Phosphatase, EC 3.1.3.2
   H2O + Thiamin monophosphate → phosphate + Thiamin  (cytosol)
2. 4-amino-5-hydroxymethyl-2-methylpyrimidine synthetase
   5-amino-1-(5-phospho-D-ribosyl)imidazole + H2O → 4-Amino-5-hydroxymethyl-2-methylpyrimidine + Glycolaldehyde + 0.5 O2 + phosphate  (cytosol)
   Genes: 364106.8.peg.3747
Subsystem: Thiamine metabolism

1. Urik3, EC 2.7.1.48
   ITP(3-) + Uridine → H+ + IDP(3-) + UMP  (cytosol)
   Genes: 364106.8.peg.2369
2. DCTP deaminase, EC 3.5.4.13
   CTP + H+ + H2O → Ammonium + UTP  (cytosol)
   Genes: 364106.8.peg.2368
Subsystem: Pyrimidine metabolism

1. Acyl-CoA dehydrogenase (butanoyl-CoA), EC 1.3.1.44, 1.3.1.9, 1.3.99.2
   Crotonoyl-CoA(4-) + H+ + NADH ⇌ Butanoyl-CoA + NAD+  (cytosol)
   Genes: 364106.8.peg.2248 or 364106.8.peg.379
2. Fatty-acid--CoA ligase (tetradecanoate)
   ATP-energy + CoA + Tetradecanoate (n-C14:0) ⇌ AMP + Diphosphate + Tetradecanoyl-CoA (n-C14:0CoA)  (cytosol)
   Genes: 364106.8.peg.1937 or 364106.8.peg.2041 or 364106.8.peg.2246 or (364106.8.peg.3367 and 364106.8.peg.3368)
Subsystem: Fatty Acid Degradation

1. (S)-2-methylbutanoyl-CoA:oxygen 2,3-oxidoreductase, EC 1.3.99.2
   2 (R)2-methylbutyrylCoA + O2 → 2 2-methylcrotonoyl-CoA(4-) + 2 H2O  (cytosol)
   Genes: 364106.8.peg.2248 or 364106.8.peg.379
Subsystem: Lipids

1. [acyl-carrier-protein] phosphodiesterase, EC 3.1.4.14
   Acyl carrier protein + H2O → Apoprotein [Acyl Carrier Protein] + H+ + Pantetheine 4-phosphate  (cytosol)
   Genes: 364106.8.peg.533
Subsystem: Vitamins & Cofactor Biosynthesis

1. Adenosyl cobinamide kinase (GTP)
   Adenosyl cobinamide + GTP → Adenosyl cobinamide phosphate + GDP + H+  (cytosol)
   Genes: 364106.8.peg.2260
Subsystem: Vitamin B12 metabolism

1. Cob(I)yrinic acid a,c-diamide adenosyltransferase, EC 2.5.1.17
   ATP-energy + Cob(I)yrinate a,c diamide + H+ → Adenosyl cobyrinate diamide + Triphosphate(5-)  (cytosol)
   Genes: 364106.8.1577_31.peg or 364106.8.2789_31.peg
2. Ferroxidase, EC 1.16.3.1
   4 Fe2+ + 4 H+ + O2 → 4 Fe3+ + 2 H2O  (cytosol)
   Genes: 364106.8.peg.899
Subsystem: Porphyrin and chlorophyll metabolism

1. N-acetyl-L,L-diaminopimelate deacetylase, EC 3.5.1.47
   H2O + N6-Acetyl-LL-2,6-diaminoheptanedioate ⇌ LL-2,6-Diaminoheptanedioate + Acetate  (cytosol)
   Genes: 364106.8.4263_17.peg
Subsystem: Lysine biosynthesis

1. Phosphoribosylglycinamide synthetase
   ATP-energy + Glycine + 5-Phospho-beta-D-ribosylamine → ADP + N1-(5-Phospho-D-ribosyl)glycinamide + H+ + phosphate  (cytosol)
   Genes: 364106.8.3734.peg
2. Phosphoribosylglycinamide formyltransferase, irreversible
   10-Formyltetrahydrofolate + N1-(5-Phospho-D-ribosyl)glycinamide → N2-Formyl-N1-(5-phospho-D-ribosyl)glycinamide + H+ + 5,6,7,8-Tetrahydrofolate  (cytosol)
   Genes: 364106.8.2821_3.peg
Subsystem: Purine synthesis

1. Glycogen synthase ADPGlc
   ADP alpha-D-glucoside(2-) + Glycogen(n-1) ⇌ ADP + Glycogen + H+  (cytosol)
   Genes: 364106.8.peg.3857
Subsystem: Glycogen and sucrose metabolism

1. 4-Aminobutyraldehyde:nad[c]+ oxidoreductase
   4-Aminobutanal + H2O + NADP+ ⇌ 4-Aminobutanoate + 2 H+ + NADPH  (cytosol)
   Genes: 364106.8.peg.4040
Subsystem: beta-Alanine metabolism

1. Trans-aconitate methyltransferase, EC 2.1.1.144
   Trans-aconitate + S-Adenosyl-L-methionine → E-3-carboxy-2-pentenedioate 6-methyl ester + S-Adenosyl-L-homocysteine  (cytosol)
   Genes: 364106.8.peg.1782
Subsystem: Alternate Carbon

1. Acylphosphatase (2), EC 3.6.1.7
   Acetyl phosphate + H2O → Acetate + H+ + phosphate  (cytosol)
   Genes: 364106.8.peg.1111
Subsystem: Pyruvate Met

1. Glycine cleavage complex, EC 2.1.2.10
   S-Aminomethyldihydrolipoylprotein + 5,6,7,8-Tetrahydrofolate → Dihydrolipolprotein + 5,10-Methylenetetrahydrofolate + Ammonium  (cytosol)
   Genes: 364106.8.peg.3262 and 364106.8.peg.3263
Subsystem: One carbon pool by folate

1. Guanosine ribohydrolase, EC 3.2.2.1, 3.2.2.8
   Guanosine + H2O → Guanine + D-ribose  (cytosol)
   Genes: 364106.8.peg.159 or 364106.8.peg.2468 or 364106.8.peg.749
2. Nucleoside-Diphosphate Kinase (ATP:IDP), EC 2.7.4.6
   ATP-energy + IDP(3-) ⇌ ADP + ITP(3-)  (cytosol)
   Genes: 364106.8.peg.2843
Subsystem: Purine metabolism

1. Histidinol-phosphate aminotransferase (EC 2.6.1.9)
   2-Oxoglutarate + L-Histidinol phosphate ⇌ L-glutamate + 3-(Imidazol-4-yl)-2-oxopropyl phosphate  (cytosol)
   Genes: 364106.8.2322_9.peg
2. 3 hydroxyisobutyrate dehydrogenase
   3-hydroxy-2-methylpropanoate + NAD+ → 2-methyl-3-oxopropanoate + H+ + NADH  (cytosol)
   Genes: 364106.8.peg.2651 or 364106.8.peg.4321
Subsystem: Amino acids and related molecules

1. Arogenate dehydrogenase (NAD+)
   L-Arogenate + NAD+ ⇌ CO2 + NADH + L-tyrosine  (cytosol)
   Genes: 364106.8.2921_10_23.peg
2. 2-iminoacetate synthase
   S-Adenosyl-L-methionine + NADPH + L-tyrosine ⇌ 5-Deoxyadenosine + H+ + Iminoglycine + L-methionine + NADP+ + P-Cresol  (cytosol)
   Genes: 364106.8.3752.peg
Subsystem: Tyrosine metabolism

1. Pyruvate dehydrogenase (dihydrolipoamide) reversible, EC 2.3.1.12, 2.3.1.168
   S-Acetyldihydrolipoamide + CoA ⇌ Acetyl-CoA + Dihydrolipoamide  (cytosol)
   Genes: 364106.8.peg.256
Subsystem: Gluconeogenesis

1. A-galactosidase (stachyose)
   H2O + Stachyose ⇌ D-Galactose + Raffinose  (cytosol)
   Genes: 364106.8.peg.4594
Subsystem: Plant polysaccharide degradation

1. Phospholipase A1 (phosphatidylethanolamine, n-C16:0), EC 3.1.1.32
   H2O + 1,2-Dihexadecanoyl-sn-glycerol 3-phosphatydiletanolamine → 2-Acyl-sn-glycero-3-phosphoethanolamine (n-C16:0) + H+ + Hexadecanoate (n-C16:0)  (cytosol)
   Genes: 364106.8.peg.4276
Subsystem: Fatty Acid Metabolism

1. Phosphoribosylanthranilate isomerase, EC 5.3.1.24
   N-(5-Phospho-D-ribosyl)anthranilate ⇌ 1-(2-Carboxyphenylamino)-1-deoxy-D-ribulose 5-phosphate  (cytosol)
   Genes: 364106.8.1570_9_6.peg
2. Anthranilate synthase 2, EC 4.1.3.27
   Chorismate + Ammonium → Anthranilate + H+ + H2O + Pyruvate  (cytosol)
   Genes: 364106.8.peg.1571 and 364106.8.peg.1572
Subsystem: Phenylalanine, tyrosine and tryptophan biosynthesis

1. Uroporphyrinogen decarboxylase (uroporphyrinogen I)
   4 H+ + Uroporphyrinogeni → 4 CO2 + Coproporphyrinogen I  (cytosol)
   Genes: 364106.8.peg.3744
2. Ferrochelatase, Cytosol
   Fe2+ + Protoporphyrin → 2 H+ + Protoheme  (cytosol)
   Genes: 364106.8.peg.609
Subsystem: Heme synthesis

1. URFGTT, EC 2.1.1.163, 2.1.1.201
   2-Octaprenyl-6-methoxy-1,4-benzoquinone + S-Adenosyl-L-methionine → 2-Octaprenyl-3-methyl-6-methoxy-1,4-benzoquinone + S-Adenosyl-L-homocysteine + H+  (cytosol)
   Genes: 364106.8.4310_13.peg
Subsystem: Ubiquinone Biosynthesis

1. GTP cyclohydrolase II
   GTP + 3 H2O → 2,5-Diamino-6-hydroxy-4-(5-phosphoribosylamino)-pyrimidine + Formate + 2 H+ + Diphosphate  (cytosol)
   Genes: 364106.8.1586.peg
2. Diaminohydroxyphosphoribosylaminopyrimidine deaminase
   2,5-Diamino-6-hydroxy-4-(5-phosphoribosylamino)-pyrimidine + H+ + H2O → 5-Amino-6-(5-phosphoribosylamino)uracil + Ammonium  (cytosol)
   Genes: 364106.8.peg.543
Subsystem: Riboflavin metabolism

1. 6, 7-Dihydropteridine Reductase, EC 1.5.1.34
   6,7-dihydrobiopterin + H+ + NADH → NAD+ + 5,6,7,8-tetrahydrobiopterin  (cytosol)
   Genes: 364106.8.peg.681
Subsystem: Tetrahydrobiopterin

1. Farnesyltranstransferase, EC 2.5.1.29
   Farnesyl diphosphate + Isopentenyl diphosphate + H+ → 2-trans,6-trans,10-trans-geranylgeranyl diphosphate(3-) + Diphosphate  (cytosol)
   Genes: 364106.8.peg.3579
Subsystem: Cholesterol metabolism

1. Glutamine synthetase (uaagmda), EC 6.3.1.2
   ATP-energy + Ammonium + Undecaprenyl-diphospho-N-acetylmuramoyl-(N-acetylglucosamine)-L-ala-D-glu-meso-2,6-diaminopimeloyl-D-ala-D-ala → ADP + H+ + phosphate + Undecaprenyl-diphospho-N-acetylmuramoyl-(N-acetylglucosamine)-L-alanyl-D-glutaminyl-meso-2,6-diaminopimeloyl-D-alanyl-D-alanine  (cytosol)
   Genes: 364106.8.peg.4343
Subsystem: Peptidoglycan biosynthesis

1. Hydrolysis of Glycylleucine, EC 3.4.11.2
   Glycylleucine + H2O ⇌ Glycine + L-leucine  (cytosol)
   Genes: 364106.8.peg.1080 or 364106.8.peg.2730 or 364106.8.peg.2848 or 364106.8.peg.309 or 364106.8.peg.394 or 364106.8.peg.4741 or 364106.8.peg.4906 or 364106.8.peg.915 or 364106.8.peg.915
2. Hydrolysis of Prolylglycine, EC 3.4.13.18
   Glycylproline + H2O ⇌ Glycine + L-proline  (cytosol)
   Genes: 364106.8.peg.1080 or 364106.8.peg.2730 or 364106.8.peg.2848 or 364106.8.peg.309 or 364106.8.peg.394 or 364106.8.peg.4741 or 364106.8.peg.4906 or 364106.8.peg.915 or 364106.8.peg.915
Subsystem: Transport, extracellular

1. Hydrolysis of Glycylphenylalanine, EC 3.4.11.2, 3.4.13
   Glycylphenylalanine + H2O ⇌ Glycine + L-phenylalanine  (cytosol)
   Genes: 364106.8.peg.1080 or 364106.8.peg.2730 or 364106.8.peg.2848 or 364106.8.peg.309 or 364106.8.peg.394 or 364106.8.peg.4741 or 364106.8.peg.4906 or 364106.8.peg.915 or 364106.8.peg.915
Subsystem: Alternate Carbon and Nitrogen source, Dipeptide Metabolism

1. Trans-hexaprenyltranstransferase, EC 2.5.1.-
   All-trans-Hexaprenyl diphosphate + Isopentenyl diphosphate → All-trans-Heptaprenyl diphosphate + Diphosphate  (cytosol)
   Genes: 364106.8.peg.3579
Subsystem: Teichoic acid biosynthesis

1. NAD kinase (dTTP), EC 2.7.1.23
   DTTP + NAD+ → DTDP + H+ + NADP+  (cytosol)
   Genes: 364106.8.peg.2936
Subsystem: Nucleotides and nucleic acids

1. Phosphopantothenate-Cysteine Ligase, EC 6.3.2, 6.3.2.5
   D-4-Phosphopantothenate + ATP-energy + L-cysteine → N-((R)-4-Phosphopantothenoyl)-L-cysteine + AMP + Diphosphate  (cytosol)
   Genes: 364106.8.peg.4090
Subsystem: CoA Biosynthesis

1. Superoxide Dismutase, EC 1.15.1.1
   2 H+ + 2 Superoxide → Hydrogen peroxide + O2  (cytosol)
   Genes: 364106.8.peg.1879 or 364106.8.peg.1892 or 364106.8.peg.4381
2. Hydrogen-Peroxide:Hydrogen-Peroxide Oxidoreductase Ec:1.11.1.6
   2 Hydrogen peroxide → 2 H2O + O2  (cytosol)
   Genes: 364106.8.peg.1968 or 364106.8.peg.4421
Subsystem: ROS Detoxification

1. Hydrogen peroxide reductase (thioredoxin), EC 1.11.1.15, 1.11.1.16
   Hydrogen peroxide + Reduced thioredoxin → 2 H2O + Oxidized thioredoxin  (cytosol)
   Genes: 364106.8.peg.4232
Subsystem: Cofactor and Prosthetic Group Metabolism

1. UDP-N-Acetylglucosamine 4-Epimerase, EC 5.1.3.2, 5.1.3.7
   UDP-N-acetyl-alpha-D-glucosamine(2-) ⇌ UDP-N-acetyl-D-galactosamine(2-)  (cytosol)
   Genes: 364106.8.peg.844 or 364106.8.peg.844
Subsystem: Aminosugars metabolism

1. NAPRTase, EC 2.4.2.11
   H+ + Nicotinate + 5-Phospho-alpha-D-ribose 1-diphosphate → Nicotinate-D-ribonucleotide + Diphosphate  (cytosol)
   Genes: 364106.8.peg.1079
Subsystem: Nicotinate and nicotinamide metabolism

1. Glyoxalate carboligase, EC 4.1.1.47
   2 Glyoxylate + H+ → Tartronate semialdehyde + CO2  (cytosol)
   Genes: 364106.8.peg.4901 or 364106.8.peg.642
2. ATP:(R)-Glycerate 3-Phosphotransferase Ec:2.7.1.31
   ATP-energy + D-glycerate → 3-Phospho-D-glycerate + ADP + H+  (cytosol)
   Genes: 364106.8.peg.4898 or 364106.8.peg.648
Subsystem: Glyoxylate Metabolism

1. 2-dehydro-3-deoxyglucarate aldolase (EC 4.1.2.20)
   Tartronate semialdehyde + Pyruvate ⇌ 2-Dehydro-3-deoxy-D-glucarate  (cytosol)
   Genes: 364106.8.peg.3523
2. D-glucarate hydro-lyase
   D-glucarate(2-) → 2-Dehydro-3-deoxy-D-glucarate + H2O  (cytosol)
   Genes: 364106.8.peg.3136
Subsystem: Ascorbate and aldarate metabolism

1. Acetylornithine deacetylase, reversible
   N(2)-acetyl-L-ornithine + H2O ⇌ Acetate + L-Ornithine  (cytosol)
   Genes: 364106.8.1984_10.peg or 364106.8.3004.peg or 364106.8.3782.peg
Subsystem: UREA CYCLE

1. Choline sulfate sulfohydrolase, EC 3.1.6.6
   Choline sulfate + H2O → Choline + H+ + Sulfate  (cytosol)
   Genes: 364106.8.peg.4138 and 364106.8.peg.4139
2. Betaine-aldehyde dehydrogenase, EC 1.2.1.8
   Betaine aldehyde + H2O + NADP+ → Glycine betaine + 2 H+ + NADPH  (cytosol)
   Genes: 364106.8.peg.449
Subsystem: Alternate Carbon and Nitrogen source, Amines and Polyamines Metabolism

1. Fatty-Acid- Coenzyme A Ligase (Hexadecenoate)
   ATP-energy + CoA + Hexadecenoate (n-C16:1) ⇌ AMP + Palmitoleyl-CoA(4-) + Diphosphate  (cytosol)
   Genes: 364106.8.peg.1937 or 364106.8.peg.2041 or 364106.8.peg.2246 or (364106.8.peg.3367 and 364106.8.peg.3368)
Subsystem: Fatty acid activation

1. Glycine-cleavage complex, EC 1.4.4.2
   Glycine + H+ + Lipoylprotein → S-Aminomethyldihydrolipoylprotein + CO2  (cytosol)
   Genes: 364106.8.peg.3261
2. Betaine-aldehyde dehydrogenase, EC 1.2.1.8
   Betaine aldehyde + H2O + NAD+ → Glycine betaine + 2 H+ + NADH  (cytosol)
   Genes: 364106.8.peg.449
Subsystem: Glycine, serine and threonine metabolism

1. Myo-Inositol 3-Phosphatase, EC 3.1.3.25
   H2O + 1D-myo-inositol 3-phosphate(2-) → Myo-inositol + phosphate  (cytosol)
   Genes: 364106.8.peg.2859
2. Myo-Inositol 4-Phosphatase, EC 3.1.3.25
   H2O + 1D-myo-inositol 4-phosphate(2-) → Myo-inositol + phosphate  (cytosol)
   Genes: 364106.8.peg.2859
Subsystem: Inositol phosphate metabolism

1. 5-Nucleotidase (dTMP), EC 3.1.3.35, 3.1.3.5, 3.1.3.89
   H2O + NMN → phosphate + N-Ribosylnicotinamide  (cytosol)
   Genes: (364106.8.peg.4416 and 364106.8.peg.4417 and 364106.8.peg.4419) or 364106.8.peg.4517 or 364106.8.peg.614
Subsystem: Vitamin B2 metabolism

1. Cytochrome c nitrite reductase
   6 Ferricytochrome c + 2 H2O + Ammonium ⇌ 6 Ferrocytochrome C + 8 H+ + Nitrite  (cytosol)
   Genes: 364106.8.peg.4536
Subsystem: Nitrate Reduction Pathway

1. RE1944, EC 2.7.7.63, 6.3.1.20
   ATP-energy + Lipoate ⇌ Lipoyl-Adenosine-5-Monophosphate + Diphosphate  (cytosol)
   Genes: 364106.8.peg.5022 and 364106.8.peg.5023
Subsystem: LIPOATE METABOLISM

1. Acetyl-CoA:acetoacetyl-CoA transferase, alpha subunit (EC 2.8.3.8)
   Naphthyl-2-methyl-succinic acid + Succinyl-CoA ⇌ Naphthyl-2-methyl-succinyl-CoA + Succinate  (cytosol)
   Genes: (364106.8.peg.1929 and 364106.8.peg.2530 and 364106.8.peg.2531) or (364106.8.peg.2531 and 364106.8.peg.4684)
Subsystem: Naphthalene degradation

1. 4-Nitrophenyl phosphate phosphohydrolase
   H2O + 4-nitrophenyl phosphate(2-) → H+ + phosphate + 4-nitrophenolate  (cytosol)
   Genes: 364106.8.peg.509
Subsystem: Aminobenzoate degradation

1. 1,4-dihydroxy-2-naphthoate polyprenyltransferase
   2-Demethylmenaquinone 7 + CO2 + NADH + Diphosphate → 1,4-Dihydroxy-2-naphthoate + All-trans-Heptaprenyl diphosphate + NAD+  (cytosol)
Subsystem: Coenzymes and prosthetic groups

1. Choline dehydrogenase, EC 1.1.1, 1.1.1.1
   Choline + NAD+ → Betaine aldehyde + H+ + NADH  (cytosol)
   Genes: 364106.8.peg.448
Subsystem: Other Amino Acid Metabolism

1. 3-oxoadipyl-CoA thiolase, EC 2.3.1.16, 2.3.1.174
   CoA + 3-Oxo-Adipoyl CoA → Acetyl-CoA + Succinyl-CoA  (cytosol)
Subsystem: Benzoate degradation

1. Choline-TMA lyase
   Choline → Acetaldehyde + Trimethylamine  (cytosol)
Subsystem: choline degradation III

1. Butyrobetainyl-CoA conversion to crotonobetainyl-CoA
   Gamma-butyrobetainyl-CoA + NAD+ ⇌ Crotonobetainyl-CoA + H+ + NADH  (cytosol)
Subsystem: Fatty acid oxidation

1. Ferredoxin:NADPH oxidoreductase, EC 1.18.1.2
   Reduced-Ferredoxin + NADP+ → Oxidized-Ferredoxin + H+ + NADPH  (cytosol)
   Genes: 364106.8.peg.4398
Subsystem: Respiratory chain

1. B-galactosidase (Lactulose)
   H2O + Lactulose → D-Fructose + D-Galactose  (cytosol)
   Genes: 364106.8.3480_12.peg or 364106.8.482_12.peg
Subsystem: Heparan sulfate degradation